Cardiolipin Biosynthesis CL(22:5(7Z,10Z,13Z,16Z,19Z)/18:1(11Z)/22:6(4Z,7Z,10Z,13Z,16Z,19Z)/22:5(4Z,7Z,10Z,13Z,16Z)) (SMP0080284, PW081300)

Organism: Bos taurus
Category: Metabolic

Steps:
1. NADH + Dihydroxyacetone phosphate + Hydrogen Ion => NAD + Glycerol 3-phosphate; enzyme: Glycerol-3-phosphate dehydrogenase [NAD(+)], cytoplasmic (GPD1)
2. Clupanodonoyl-CoA + Glycerol 3-phosphate => Coenzyme A + LPA(22:5(7Z,10Z,13Z,16Z,19Z)/0:0); enzyme: Dihydroxyacetone phosphate acyltransferase (GNPAT)
3. LPA(22:5(7Z,10Z,13Z,16Z,19Z)/0:0) + cis-Vaccenoyl-CoA => Coenzyme A + PA(22:5(7Z,10Z,13Z,16Z,19Z)/18:1(11Z)); enzyme: 1-acyl-sn-glycerol-3-phosphate acyltransferase delta (AGPAT4)
4. Transport: PA(22:5(7Z,10Z,13Z,16Z,19Z)/18:1(11Z)) [Mitochondrial Outer Membrane] => PA(22:5(7Z,10Z,13Z,16Z,19Z)/18:1(11Z)) [Mitochondrial Inner Membrane]
5. Cytidine triphosphate + PA(22:5(7Z,10Z,13Z,16Z,19Z)/18:1(11Z)) => CDP-DG(22:5(7Z,10Z,13Z,16Z,19Z)/18:1(11Z)) + Pyrophosphate; enzyme: Phosphatidate cytidylyltransferase 2 (CDS2); EC 2.7.7.41
6. CDP-DG(22:5(7Z,10Z,13Z,16Z,19Z)/18:1(11Z)) + Glycerol 3-phosphate => Cytidine monophosphate + PGP(22:5(7Z,10Z,13Z,16Z,19Z)/18:1(11Z)); enzyme: CDP-diacylglycerol--glycerol-3-phosphate 3-phosphatidyltransferase, mitochondrial (PGS1); EC 2.7.8.5
7. PGP(22:5(7Z,10Z,13Z,16Z,19Z)/18:1(11Z)) + Water => PG(22:5(7Z,10Z,13Z,16Z,19Z)/18:1(11Z)) + Phosphate; enzyme: Protein tyrosine phosphatase, mitochondrial 1 (PTPMT1)
8. PG(22:5(7Z,10Z,13Z,16Z,19Z)/18:1(11Z)) + CDP-DG(22:6(4Z,7Z,10Z,13Z,16Z,19Z)/22:5(4Z,7Z,10Z,13Z,16Z)) => Cytidine monophosphate + CL(22:5(7Z,10Z,13Z,16Z,19Z)/18:1(11Z)/22:6(4Z,7Z,10Z,13Z,16Z,19Z)/22:5(4Z,7Z,10Z,13Z,16Z)); enzyme: CRLS1 protein (CRLS1)

Linked pathways:
Glycolysis via Dihydroxyacetone phosphate

Proteins:
Glycerol-3-phosphate dehydrogenase [NAD(+)], cytoplasmic (GPD1, Q5EA88); Phosphatidate cytidylyltransferase 2 (CDS2, A0JNC1); Dihydroxyacetone phosphate acyltransferase (GNPAT, A4IF87); CDP-diacylglycerol--glycerol-3-phosphate 3-phosphatidyltransferase, mitochondrial (PGS1, Q2KJ28); CRLS1 protein (CRLS1, A5PJS7); Protein tyrosine phosphatase, mitochondrial 1 (PTPMT1, Q2NKZ7); 1-acyl-sn-glycerol-3-phosphate acyltransferase delta (AGPAT4, Q5E9R2)

Metabolites:
CDP-DG(22:5(7Z,10Z,13Z,16Z,19Z)/18:1(11Z)); CDP-DG(22:6(4Z,7Z,10Z,13Z,16Z,19Z)/22:5(4Z,7Z,10Z,13Z,16Z)); CL(22:5(7Z,10Z,13Z,16Z,19Z)/18:1(11Z)/22:6(4Z,7Z,10Z,13Z,16Z,19Z)/22:5(4Z,7Z,10Z,13Z,16Z)); Clupanodonoyl-CoA; Coenzyme A; Cytidine monophosphate; Cytidine triphosphate; Dihydroxyacetone phosphate; Glycerol 3-phosphate; Hydrogen Ion; LPA(22:5(7Z,10Z,13Z,16Z,19Z)/0:0); NAD; NADH; PA(22:5(7Z,10Z,13Z,16Z,19Z)/18:1(11Z)); PG(22:5(7Z,10Z,13Z,16Z,19Z)/18:1(11Z)); PGP(22:5(7Z,10Z,13Z,16Z,19Z)/18:1(11Z)); Phosphate; Pyrophosphate; Water; cis-Vaccenoyl-CoA

Description:
Cardiolipin (CL) is an important component of the inner mitochondrial membrane where it constitutes about 20% of the total lipid composition. It is essential for the optimal function of numerous enzymes that are involved in mitochondrial energy metabolism. (Wikipedia) Cardiolipin biosynthesis occurs mainly in the mitochondria, but there also exists an alternative synthesis route for CDP-diacylglycerol that takes place in the endoplasmic reticulum. This second route may supplement this pathway. All membrane-localized enzymes are coloured dark green in the image. First, dihydroxyacetone phosphate (or glycerone phosphate) from glycolysis is used by the cytosolic enzyme glycerol-3-phosphate dehydrogenase [NAD(+)] to synthesize sn-glycerol 3-phosphate. Second, the mitochondrial outer membrane enzyme glycerol-3-phosphate acyltransferase esterifies an acyl-group to the sn-1 position of sn-glycerol 3-phosphate to form 1-acyl-sn-glycerol 3-phosphate (lysophosphatidic acid or LPA). Third, the enzyme 1-acyl-sn-glycerol-3-phosphate acyltransferase converts LPA into phosphatidic acid (PA or 1,2-diacyl-sn-glycerol 3-phosphate) by esterifying an acyl-group to the sn-2 position of the glycerol backbone. PA is then transferred to the inner mitochondrial membrane to continue cardiolipin synthesis. Fourth, magnesium-dependent phosphatidate cytidylyltransferase catalyzes the conversion of PA into CDP-diacylglycerol. Fifth, CDP-diacylglycerol--glycerol-3-phosphate 3-phosphatidyltransferase synthesizes phosphatidylglycerophosphate (PGP). Sixth, phosphatidylglycerophosphatase and protein-tyrosine phosphatase dephosphorylates PGP to form phosphatidylglycerol (PG). Last, cardiolipin synthase catalyzes the synthesis of cardiolipin by transferring a phosphatidyl group from a second CDP-diacylglycerol to PG. It requires a divalent metal cation cofactor.